One subsystem of AGORA2 Escherichia coli 5905, a genome-scale metabolic model of Escherichia coli 5905, version 2.01: 5 reactions and 3 genes.

1. salicylate,NADH:oxygen oxidoreductase, EC 1.14.13.1
   4-Hydroxymethylsalicylate + 2 H+ + NADH + O2 => 4-Hydroxymethylcatechol + CO2 + H2O + NAD+  (cytosol)
   Genes: WP_000170147.1

2. salicylate,NADH:oxygen oxidoreductase, EC 1.14.13.1
   2 H+ + m-Cresotic acid + NADH + O2 => 4-Methylcatechol + CO2 + H2O + NAD+  (cytosol)
   Genes: WP_000170147.1

3. Spore photoproduct lyase (EC 4.1.99.-)
   2-Methylnaphthalene + Fumarate => Naphthyl-2-methyl-succinic acid  (cytosol)
   Genes: WP_001076997.1

4. Acetyl-CoA:acetoacetyl-CoA transferase, alpha subunit (EC 2.8.3.8), EC 2.8.3.-
   Naphthyl-2-methyl-succinic acid + Succinyl-CoA <=> Naphthyl-2-methyl-succinyl-CoA + Succinate  (cytosol)
   Genes: BE22_RS13335 and BE22_RS13335

5. salicylate,NADH:oxygen oxidoreductase, EC 1.14.13.1
   3-Methylsalicylate + 2 H+ + NADH + O2 => 3-Methylcatechol + CO2 + H2O + NAD+  (cytosol)
   Genes: WP_000170147.1

Genes: WP_000170147.1, WP_001076997.1, BE22_RS13335

Subsystem: Naphthalene degradation